Pyrimidine catabolism in Enterococcus faecalis TX1322
Subsystem of AGORA2 Enterococcus faecalis TX1322, a genome-scale metabolic model of Enterococcus faecalis TX1322, version 2.01. It holds 14 reactions and 11 genes.

reaction | equation | compartment | EC | gene rule | PMID
Cytosine Deaminase | cytosine + H2O + H+ -> Ammonium + uracil | cytosol | 3.5.4.1 | 525278.3.peg.2397 or 525278.3.peg.2408 or (525278.3.peg.991 and 525278.3.peg.992) | -
Pyrimidine-Nucleoside Phosphorylase (Uracil) | phosphate + Uridine <-> alpha-D-Ribose 1-phosphate + uracil | cytosol | 2.4.2.2, 2.4.2.3 | 525278.3.peg.2551 | -
pyrimidine nucleoside phosphorylase cytosine | cytosine + alpha-D-Ribose 1-phosphate <-> Cytidine + phosphate | cytosol | 2.4.2.2 | 525278.3.peg.2551 | -
Cytidine Deaminase | Cytidine + H2O + H+ -> Ammonium + Uridine | cytosol | 3.5.4.5 | 525278.3.peg.2549 | -
dCMP deaminase irreversible | dCMP + H2O + H+ -> dUMP + Ammonium | cytosol | - | 525278.3.peg.1238 | -
5-Nucleotidase (dUMP) | dUMP + H2O -> Deoxyuridine + phosphate | cytosol | 3.1.3.5, 3.1.3.89 | 525278.3.peg.2624 | -
NAD dependent dihydoorotic acid dehydrogenase | (S)-dihydroorotate + NAD+ -> H+ + NADH + Orotate | cytosol | - | 525278.3.391_10.peg or 525278.3.392_11.peg | -
DUTP Diphosphatase | dUTP + H2O -> dUMP + H+ + Diphosphate | cytosol | 3.6.1.-, 3.6.1.23, 3.6.1.9 | 525278.3.peg.2642 | -
5-Methylcytosine aminohydrolase | 5-Methylcytosine + H2O + H+ -> Ammonium + Thymine | cytosol | 3.5.4.1 | 525278.3.peg.2397 or 525278.3.peg.2408 or (525278.3.peg.991 and 525278.3.peg.992) | -
5-Nucleotidase (UMP) | H2O + UMP -> phosphate + Uridine | cytosol | 3.1.3.5 | 525278.3.peg.2624 | -
5-Nucleotidase (dCMP) | dCMP + H2O -> Deoxycytidine + phosphate | cytosol | 3.1.3.5, 3.1.3.89 | 525278.3.peg.2624 | -
Deoxycytidine Deaminase | Deoxycytidine + H2O + H+ -> Deoxyuridine + Ammonium | cytosol | 3.5.4.5 | 525278.3.peg.2549 | -
5-Nucleotidase (CMP) | CMP + H2O -> Cytidine + phosphate | cytosol | 3.1.3.5, 3.1.3.91 | 525278.3.peg.2624 | -
5-Nucleotidase (dTMP) | dTMP + H2O -> phosphate + Thymidine | cytosol | 3.1.3.35, 3.1.3.5, 3.1.3.89 | 525278.3.peg.2624 | -